A KEGG organism pathway
Organism: Pantherophis guttatus (corn snake) (Eukaryotes > Animals > Reptiles > Squamata) (part 4 of 13)
Derived from the reference map by orthology, which does not show that the pathway is active here.

Reaction sequence 41:
1. Progesterone <=> 17alpha-Hydroxyprogesterone. Progesterone + [Reduced NADPH---hemoprotein reductase] + Oxygen <=> 17alpha-Hydroxyprogesterone + [Oxidized NADPH---hemoprotein reductase] + H2O (R02211, EC 1.14.14.19). Catalysed by steroid 17alpha-monooxygenase / 17alpha-hydroxyprogesterone deacetylase: CYP17A1.
2. 17alpha-Hydroxyprogesterone <=> 11-Deoxycortisol. 17alpha-Hydroxyprogesterone + [Reduced NADPH---hemoprotein reductase] + Oxygen <=> 11-Deoxycortisol + [Oxidized NADPH---hemoprotein reductase] + H2O (R03326, EC 1.14.14.16). Catalysed by steroid 21-monooxygenase: CYP21A2 (117663177).
3. 11-Deoxycortisol <=> Cortisol. 11-Deoxycortisol + 2 Reduced ferredoxin + Oxygen + 2 H+ <=> Cortisol + 2 Oxidized ferredoxin + H2O (R02843, EC 1.14.15.4). Catalysed by steroid 11beta-monooxygenase: 117666942.
4. Cortisol <=> Cortisone. Cortisol + NADP+ <=> Cortisone + NADPH + H+ (R02836, EC 1.1.1.146). Catalysed by corticosteroid 11-beta-dehydrogenase isozyme 1: HSD11B1 (117663835), 117677900.

Reaction sequence 42:
1. L-Tyrosine <=> 3-Iodo-L-tyrosine. Hydroiodic acid + 3-Iodo-L-tyrosine <=> Iodine + L-Tyrosine (R03539, EC 1.11.1.8). Catalysed by thyroid peroxidase: TPO (117674498).
2. 3-Iodo-L-tyrosine <=> 3,5-Diiodo-L-tyrosine. Hydroiodic acid + 3,5-Diiodo-L-tyrosine <=> 3-Iodo-L-tyrosine + Iodine (R03973, EC 1.11.1.8). Catalysed by thyroid peroxidase: TPO.
3. 3,5-Diiodo-L-tyrosine <=> Triiodothyronine. 3-Iodo-L-tyrosine + 3,5-Diiodo-L-tyrosine + Hydrogen peroxide <=> Triiodothyronine + Dehydroalanine + 2 H2O (R03953, EC 1.11.1.8). Catalysed by thyroid peroxidase: TPO.
4. From the product of step 2: 3,5-Diiodo-L-tyrosine <=> Thyroxine. 2 3,5-Diiodo-L-tyrosine + Hydrogen peroxide <=> Thyroxine + Dehydroalanine + 2 H2O (R03208, EC 1.11.1.8). Catalysed by thyroid peroxidase: TPO.

Reaction sequence 43:
1. L-Methionine <=> S-Adenosyl-L-methionine. Reaction R00177 (MAT2B, MAT1A, MAT2A), as in step 1 of reaction sequence 9.
2. S-Adenosyl-L-methionine <=> S-Adenosyl-L-homocysteine. S-Adenosyl-L-methionine + DNA cytosine <=> S-Adenosyl-L-homocysteine + 5-Methylcytosine in DNA (R04858, EC 2.1.1.37). Catalysed by DNA (cytosine-5)-methyltransferase 1: DNMT1 (117675553); DNA (cytosine-5)-methyltransferase 3: DNMT3A (117667648).
3. S-Adenosyl-L-homocysteine <=> L-Homocysteine. S-Adenosyl-L-homocysteine + H2O <=> Adenosine + L-Homocysteine (R00192, EC 3.13.2.1). Catalysed by adenosylhomocysteinase: AHCY (117663677), AHCYL1 (117664056).
4. L-Serine + L-Homocysteine <=> L-Cystathionine. L-Serine + L-Homocysteine <=> L-Cystathionine + H2O (R01290, EC 4.2.1.22). Catalysed by cystathionine beta-synthase: 117669391, 117669452.

Reaction sequence 44:
1. IMP <=> N6-(1,2-Dicarboxyethyl)-AMP. GTP + IMP + L-Aspartate <=> GDP + Orthophosphate + N6-(1,2-Dicarboxyethyl)-AMP (R01135, EC 6.3.4.4). Catalysed by adenylosuccinate synthase: 117660000, ADSS1 (117666053), ADSS2 (117671936).
2. N6-(1,2-Dicarboxyethyl)-AMP <=> AMP. N6-(1,2-Dicarboxyethyl)-AMP <=> Fumarate + AMP (R01083, EC 4.3.2.2). Catalysed by adenylosuccinate lyase: ADSL.
3. AMP => ADP. ATP + AMP <=> 2 ADP (R00127, EC 2.7.4.3). Catalysed by adenylate kinase: AK1 (117658271), AK2 (117663251), AK7 (117665963), AK8 (117672974), AK4 (117674992), 117675605, AK5 (117677114); adenylate kinase: AK6 (117679336); adenylate/nucleoside-diphosphate kinase: AK9. Alternatively: Nucleoside triphosphate + AMP <=> NDP + ADP (R00333, EC 2.7.4.10). Catalysed by nucleoside-triphosphate--adenylate kinase: AK3 (117661490).
4. ADP <=> ATP. ATP + NDP <=> ADP + Nucleoside triphosphate (R00331, EC 2.7.4.6). Catalysed by nucleoside-diphosphate kinase: NME7, 117663066, 117672957, NME3, NME4, 132711444; adenylate/nucleoside-diphosphate kinase: AK9.

Reaction sequence 45:
1. 1-Phosphatidyl-D-myo-inositol <=> 1-Phosphatidyl-1D-myo-inositol 4-phosphate. ATP + 1-Phosphatidyl-D-myo-inositol <=> ADP + 1-Phosphatidyl-1D-myo-inositol 4-phosphate (R03361, EC 2.7.1.67). Catalysed by phosphatidylinositol 4-kinase A: PI4KA (117676395); phosphatidylinositol 4-kinase type 2: PI4K2B (117670823), PI4K2A (117678594); phosphatidylinositol 4-kinase B: PI4KB (117658415).
2. 1-Phosphatidyl-1D-myo-inositol 4-phosphate <=> 1-Phosphatidyl-D-myo-inositol 4,5-bisphosphate. ATP + 1-Phosphatidyl-1D-myo-inositol 4-phosphate <=> ADP + 1-Phosphatidyl-D-myo-inositol 4,5-bisphosphate (R03469, EC 2.7.1.68). Catalysed by 1-phosphatidylinositol-4-phosphate 5-kinase: PIP5K1B (117661466), PIP5K1C (117668611); phosphatidylinositol-4-phosphate 5-kinase-like protein 1: PIP5KL1 (117678036).
3. 1-Phosphatidyl-D-myo-inositol 4,5-bisphosphate <=> D-myo-Inositol 1,4,5-trisphosphate. 1-Phosphatidyl-D-myo-inositol 4,5-bisphosphate + H2O <=> D-myo-Inositol 1,4,5-trisphosphate + 1,2-Diacyl-sn-glycerol (R03435, EC 3.1.4.11). Catalysed by phosphatidylinositol phospholipase C, gamma-1: PLCG1 (117663635), 117666979; phosphatidylinositol phospholipase C, delta: PLCD1 (117654814), PLCD3 (117664746), PLCD4 (117675248); phosphatidylinositol phospholipase C, beta: PLCB2 (117665693), PLCB3 (117672323), PLCB1 (117674364), PLCB4 (117674371), 132709243; phosphatidylinositol phospholipase C, gamma-2: PLCG2 (117670361); phosphatidylinositol phospholipase C, epsilon: PLCE1 (117673182); phosphatidylinositol phospholipase C, zeta: PLCZ1 (117680111), 117680117, 132710926; phosphatidylinositol phospholipase C, eta: PLCH2 (117669570), PLCH1 (117678260).
4. D-myo-Inositol 1,4,5-trisphosphate <=> 1D-myo-Inositol 1,3,4,5-tetrakisphosphate. ATP + D-myo-Inositol 1,4,5-trisphosphate <=> ADP + 1D-myo-Inositol 1,3,4,5-tetrakisphosphate (R03433, EC 2.7.1.127). Catalysed by 1D-myo-inositol-triphosphate 3-kinase: ITPKA (117665658), ITPKB (117671776), ITPKC (117677835).

Reaction sequence 46:
1. 1D-myo-Inositol 1,3,4,5-tetrakisphosphate <=> 1D-myo-Inositol 1,3,4-trisphosphate. 1D-myo-Inositol 1,3,4,5-tetrakisphosphate + H2O <=> 1D-myo-Inositol 1,3,4-trisphosphate + Orthophosphate (R03430, EC 3.1.3.56). Catalysed by inositol polyphosphate 5-phosphatase INPP5A: INPP5A (117676750); inositol polyphosphate 5-phosphatase INPP5J/K: INPP5K (117669776), INPP5J (117672142).
2. 1D-myo-Inositol 1,3,4-trisphosphate <=> D-myo-Inositol 3,4-bisphosphate. 1D-myo-Inositol 1,3,4-trisphosphate + H2O <=> D-myo-Inositol 3,4-bisphosphate + Orthophosphate (R03427, EC 3.1.3.57). Catalysed by inositol polyphosphate 1-phosphatase: INPP1 (117662749).
3. D-myo-Inositol 3,4-bisphosphate <=> 1D-myo-Inositol 3-phosphate. D-myo-Inositol 3,4-bisphosphate + H2O <=> 1D-myo-Inositol 3-phosphate + Orthophosphate (R04372, EC 3.1.3.66). Catalysed by inositol polyphosphate-4-phosphatase: INPP4B (117654561), INPP4A (117673746).
4. 1D-myo-Inositol 3-phosphate <=> myo-Inositol. 1D-myo-Inositol 3-phosphate + H2O <=> myo-Inositol + Orthophosphate (R01187, EC 3.1.3.25). Catalysed by myo-inositol-1(or 4)-monophosphatase: IMPA1 (117668458), IMPA2 (117672626).

Reaction sequence 47:
1. [Protein]-L-serine <=> (Xyl)1 (Ser)1. UDP-D-xylose + [Protein]-L-serine <=> UDP + G00154 (R05925, EC 2.4.2.26). Catalysed by protein xylosyltransferase: XYLT2 (117663113), XYLT1 (117670788).
2. (Xyl)1 (Ser)1 <=> (Gal)1 (Xyl)1 (Ser)1. UDP-D-galactose + G00154 <=> UDP + G00155 (R05926, EC 2.4.1.133). Catalysed by xylosylprotein 4-beta-galactosyltransferase: B4GALT7 (117679685).
3. (Gal)1 (Xyl)1 (Ser)1 <=> (Gal)2 (Xyl)1 (Ser)1. UDP-D-galactose + G00155 <=> UDP + G00156 (R05927, EC 2.4.1.134). Catalysed by galactosylxylosylprotein 3-beta-galactosyltransferase: B3GALT6 (117675860).
4. (Gal)2 (Xyl)1 (Ser)1 <=> (Gal)2 (GlcA)1 (Xyl)1 (Ser)1. UDP-D-glucuronate + G00156 <=> UDP + G00157 (R05928, EC 2.4.1.135). Catalysed by galactosylgalactosylxylosylprotein 3-beta-glucuronosyltransferase 3: B3GAT3 (117658422).

Reaction sequence 48:
1. L-Tryptophan <=> 5-Hydroxy-L-tryptophan. Tetrahydrobiopterin + L-Tryptophan + Oxygen <=> 5-Hydroxy-L-tryptophan + Dihydrobiopterin + H2O (R01814, EC 1.14.16.4). Catalysed by tryptophan 5-monooxygenase: TPH2 (117655482), TPH1 (117665266).
2. 5-Hydroxy-L-tryptophan <=> Serotonin. 5-Hydroxy-L-tryptophan <=> Serotonin + CO2 (R02701, EC 4.1.1.28). Catalysed by aromatic-L-amino-acid/L-tryptophan decarboxylase: DDC.
3. Serotonin <=> N-Acetylserotonin. Acetyl-CoA + Serotonin <=> CoA + N-Acetylserotonin (R02911, EC 2.3.1.87). Catalysed by arylalkylamine N-acetyltransferase: AANAT (117660475).
4. N-Acetylserotonin <=> Melatonin. S-Adenosyl-L-methionine + N-Acetylserotonin <=> S-Adenosyl-L-homocysteine + Melatonin (R03130, EC 2.1.1.4). Catalysed by acetylserotonin O-methyltransferase: 117656671, 117658084, 117658471, 117659424, 117659969, 117660334, 117666934, 117673715, ASMT (117673798), 117673816.

Reaction sequence 49:
1. D-Galactose <=> alpha-D-Galactose (R10619, EC 5.1.3.3). Catalysed by aldose 1-epimerase: GALM (117671553).
2. alpha-D-Galactose <=> alpha-D-Galactose 1-phosphate. ATP + alpha-D-Galactose <=> ADP + alpha-D-Galactose 1-phosphate (R01092, EC 2.7.1.6). Catalysed by galactokinase: GALK1 (117660502), 132708900.
3. alpha-D-Galactose 1-phosphate + UDP-glucose <=> UDP-alpha-D-galactose + D-Glucose 1-phosphate. UDP-glucose + alpha-D-Galactose 1-phosphate <=> D-Glucose 1-phosphate + UDP-alpha-D-galactose (R00955, EC 2.7.7.12). Catalysed by UDPglucose--hexose-1-phosphate uridylyltransferase: GALT (117679752).
4. UDP-alpha-D-galactose <=> UDP-glucose. UDP-glucose <=> UDP-alpha-D-galactose (R00291, EC 5.1.3.2). Catalysed by UDP-glucose 4-epimerase: GALE (117663349).

Reaction sequence 50:
1. N-Acylsphingosine <=> Galactosylceramide. UDP-alpha-D-galactose + N-Acylsphingosine <=> UDP + Galactosylceramide (R01500, EC 2.4.1.47). Catalysed by ceramide galactosyltransferase: UGT8 (117679964).
2. Galactosylceramide <=> Sulfatide. 3'-Phosphoadenylyl sulfate + Galactosylceramide <=> Adenosine 3',5'-bisphosphate + Sulfatide (R04017, EC 2.8.2.11). Catalysed by galactosylceramide sulfotransferase: GAL3ST1 (117672167).
3. New starting compound: 1-Alkyl-2-acylglycerol <=> Galactosyl-1-alkyl-2-acylglycerol. 1-Alkyl-2-acylglycerol + UDP-alpha-D-galactose <=> Galactosyl-1-alkyl-2-acylglycerol + UDP (R10804, EC 2.4.1.47). Catalysed by ceramide galactosyltransferase: UGT8.
4. Galactosyl-1-alkyl-2-acylglycerol <=> Seminolipid. 3'-Phosphoadenylyl sulfate + Galactosyl-1-alkyl-2-acylglycerol <=> Adenosine 3',5'-bisphosphate + Seminolipid (R10805, EC 2.8.2.11). Catalysed by galactosylceramide sulfotransferase: GAL3ST1.

Reaction sequence 51 (genes listed for only part of it):
1. Dermatan sulfate <=> (GalNAc)2 (GlcA)1 (LIdoA)1 (S)3. Reaction R07820. No gene is listed for this step.
2. (GalNAc)2 (GlcA)1 (LIdoA)1 (S)3 <=> (GalNAc)2 (GlcA)1 (LIdoA)1 (S)2. G13041 + H2O <=> G13042 + Sulfate (R07821, EC 3.1.6.13). Catalysed by iduronate 2-sulfatase: IDS.
3. (GalNAc)2 (GlcA)1 (LIdoA)1 (S)2 <=> (GalNAc)2 (GlcA)1 (S)2. G13042 + H2O <=> G12336 + L-Iduronic acid (R07822, EC 3.2.1.76). Catalysed by L-iduronidase: IDUA.
4. (GalNAc)2 (GlcA)1 (S)2 <=> (GalNAc)2 (GlcA)1 (S)1. G12336 + H2O <=> G13043 + Sulfate (R07823, EC 3.1.6.12). Catalysed by arylsulfatase B: ARSB (117679273).
5. (GalNAc)2 (GlcA)1 (S)1 <=> DWA-2. G13043 + H2O <=> DWA-2 + N-Acetylgalactosamine (R07824, EC 3.2.1.35). Catalysed by hyaluronoglucosaminidase: 117667820, 117667842, 117678385, HYAL2 (117678984), HYAL1 (117679001), HYAL3 (117679022).

Reaction sequence 52:
1. Acetyl-CoA <=> Malonyl-CoA. ATP + Acetyl-CoA + HCO3- <=> ADP + Orthophosphate + Malonyl-CoA (R00742, EC 6.4.1.2). Catalysed by acetyl-CoA carboxylase / biotin carboxylase 2: 117672279, ACACB (132708916); acetyl-CoA carboxylase / biotin carboxylase 1: ACACA (117675705).
2. Malonyl-CoA <=> Malonyl-[acyl-carrier protein]. Malonyl-CoA + Acyl-carrier protein <=> CoA + Malonyl-[acyl-carrier protein] (R01626, EC 2.3.1.39, 2.3.1.85). Catalysed by [acyl-carrier-protein] S-malonyltransferase: MCAT (117679808); fatty acid synthase, animal type: FASN.
3. From the substrate of step 1: Acetyl-CoA <=> Acetyl-[acyl-carrier protein]. Acetyl-CoA + Acyl-carrier protein <=> CoA + Acetyl-[acyl-carrier protein] (R01624, EC 2.3.1.85). Catalysed by fatty acid synthase, animal type: FASN.
4. Acetyl-[acyl-carrier protein] + Malonyl-[acyl-carrier protein] <=> Acetoacetyl-[acp]. Reaction R04355 (FASN, OXSM), as in step 1 of reaction sequence 1.

Reaction sequence 53:
1. sn-Glycerol 3-phosphate <=> 1-Acyl-sn-glycerol 3-phosphate. sn-Glycerol 3-phosphate + Acyl-CoA <=> 1-Acyl-sn-glycerol 3-phosphate + CoA (R00851, EC 2.3.1.15). Catalysed by glycerol-3-phosphate O-acyltransferase 1/2: GPAM (117678707); glycerol-3-phosphate O-acyltransferase 3/4: GPAT4 (117657396), GPAT3 (117673644), 132708871.
2. 1-Acyl-sn-glycerol 3-phosphate <=> Phosphatidate. Phosphatidate + CoA <=> 1-Acyl-sn-glycerol 3-phosphate + Acyl-CoA (R02241, EC 2.3.1.51). Catalysed by lysophosphatidate acyltransferase: 117664606, AGPAT1 (117667824), AGPAT2 (117671308); lysocardiolipin and lysophospholipid acyltransferase: LCLAT1 (117671787); lysophospholipid acyltransferase 1/2: MBOAT1 (117672534), MBOAT2 (117674208); lysophosphatidic acid acyltransferase / lysophosphatidylinositol acyltransferase: AGPAT3 (117669441), AGPAT4 (117672072).
3. Phosphatidate <=> 1,2-Diacyl-sn-glycerol. Phosphatidate + H2O <=> 1,2-Diacyl-sn-glycerol + Orthophosphate (R02239, EC 3.1.3.4). Catalysed by phospholipid phosphatase: PLPP3 (117664281), 117668571, 117675610, PLPP1 (117679194), PLPP2 (132710940); phosphatidate phosphatase LPIN: LPIN3 (117663630), LPIN2 (117672675), LPIN1 (117674236).
4. 1,2-Diacyl-sn-glycerol <=> Triacylglycerol. Triacylglycerol + CoA <=> 1,2-Diacyl-sn-glycerol + Acyl-CoA (R02251, EC 2.3.1.20). Catalysed by diacylglycerol O-acyltransferase 2: DGAT2 (117679844); 2-acylglycerol O-acyltransferase 3: MOGAT3 (117673416).

Reaction sequence 54:
1. D-Fructose 6-phosphate <=> D-Glucosamine 6-phosphate. L-Glutamine + D-Fructose 6-phosphate <=> L-Glutamate + D-Glucosamine 6-phosphate (R00768, EC 2.6.1.16). Catalysed by glutamine---fructose-6-phosphate transaminase (isomerizing): GFPT2 (117660635), GFPT1 (117673313).
2. D-Glucosamine 6-phosphate <=> N-Acetyl-D-glucosamine 6-phosphate. Acetyl-CoA + D-Glucosamine 6-phosphate <=> CoA + N-Acetyl-D-glucosamine 6-phosphate (R02058, EC 2.3.1.4). Catalysed by glucosamine-phosphate N-acetyltransferase: GNPNAT1 (117675063).
3. N-Acetyl-D-glucosamine 6-phosphate <=> N-Acetyl-alpha-D-glucosamine 1-phosphate (R08193, EC 5.4.2.3). Catalysed by phosphoacetylglucosamine mutase: PGM3 (117674108).
4. N-Acetyl-alpha-D-glucosamine 1-phosphate <=> UDP-N-acetyl-alpha-D-glucosamine. UTP + N-Acetyl-alpha-D-glucosamine 1-phosphate <=> Diphosphate + UDP-N-acetyl-alpha-D-glucosamine (R00416, EC 2.7.7.23). Catalysed by UDP-N-acetylglucosamine/UDP-N-acetylgalactosamine diphosphorylase: UAP1 (117661209), UAP1L1 (117676614).

Reaction sequence 55:
1. L-Ornithine <=> L-Glutamate 5-semialdehyde. L-Ornithine + 2-Oxoglutarate <=> L-Glutamate 5-semialdehyde + L-Glutamate (R00667, EC 2.6.1.13). Catalysed by ornithine--oxo-acid transaminase: OAT (117676706).
2. L-Glutamate 5-semialdehyde <=> (S)-1-Pyrroline-5-carboxylate. L-Glutamate 5-semialdehyde <=> (S)-1-Pyrroline-5-carboxylate + H2O (R03314). Non-enzymatic.
3. (S)-1-Pyrroline-5-carboxylate <=> L-Proline. L-Proline + NAD+ <=> (S)-1-Pyrroline-5-carboxylate + NADH + H+ (R01248, EC 1.5.1.2). Catalysed by pyrroline-5-carboxylate reductase: PYCR1 (117663050), PYCR3 (117666908). Alternatively: L-Proline + NADP+ <=> (S)-1-Pyrroline-5-carboxylate + NADPH + H+ (R01251, EC 1.5.1.2). Catalysed by pyrroline-5-carboxylate reductase: PYCR1, PYCR3.
4. L-Proline <=> (S)-1-Pyrroline-5-carboxylate. L-Proline + Quinone <=> (S)-1-Pyrroline-5-carboxylate + Hydroquinone (R01253, EC 1.5.5.2). Catalysed by proline dehydrogenase: PRODH (117677892).

Reaction sequence 56:
1. C22970 <=> C22971. C22970 + H2O <=> C22971 + Hexadecanoic acid (R13398, EC 3.-.-.-). Catalysed by GPI inositol-deacylase: PGAP1 (117672860).
2. C22971 <=> C22963. C22971 + H2O <=> C22963 + Ethanolamine phosphate (R13399, EC 3.1.-.-). Catalysed by ethanolamine phosphate phosphodiesterase: MPPE1 (117672629).
3. C22963 <=> C22964. C22963 + H2O <=> C22964 + Unsaturated fatty acid (R13394, EC 3.1.1.-). Catalysed by post-GPI attachment to proteins factor 3: PGAP3 (117664670).
4. C22964 <=> C22965. C22964 + Stearoyl-CoA <=> C22965 + CoA (R13396, EC 2.3.1.-). Catalysed by post-GPI attachment to proteins factor 2: PGAP2 (117676446).

Reaction sequence 57:
1. 3-Phospho-D-glycerate <=> 3-Phosphonooxypyruvate. 3-Phospho-D-glycerate + NAD+ <=> 3-Phosphonooxypyruvate + NADH + H+ (R01513, EC 1.1.1.95). Catalysed by D-3-phosphoglycerate dehydrogenase / 2-oxoglutarate reductase: PHGDH (117661263).
2. 3-Phosphonooxypyruvate <=> O-Phospho-L-serine. O-Phospho-L-serine + 2-Oxoglutarate <=> 3-Phosphonooxypyruvate + L-Glutamate (R04173, EC 2.6.1.52). Catalysed by phosphoserine aminotransferase: PSAT1 (117661415).
3. O-Phospho-L-serine <=> L-Serine. O-Phospho-L-serine + H2O <=> L-Serine + Orthophosphate (R00582, EC 3.1.3.3). Catalysed by phosphoserine phosphatase: PSPH (117667541).

Reaction sequence 58:
1. L-Glutamate <=> 4-Aminobutanoate. L-Glutamate <=> 4-Aminobutanoate + CO2 (R00261, EC 4.1.1.15). Catalysed by glutamate decarboxylase: GAD2 (117655224), 117662493, GAD1 (117671343).
2. 4-Aminobutanoate <=> Succinate semialdehyde. 4-Aminobutanoate + 2-Oxoglutarate <=> Succinate semialdehyde + L-Glutamate (R01648, EC 2.6.1.19). Catalysed by 4-aminobutyrate aminotransferase / (S)-3-amino-2-methylpropionate transaminase: 117667285, ABAT (132712223).
3. Succinate semialdehyde <=> Succinate. Succinate semialdehyde + NAD+ + H2O <=> Succinate + NADH + H+ (R00713, EC 1.2.1.24). Catalysed by succinate-semialdehyde dehydrogenase: ALDH5A1 (117672546).

Reaction sequence 59:
1. Dimethylallyl diphosphate + Isopentenyl diphosphate <=> Geranyl diphosphate. Dimethylallyl diphosphate + Isopentenyl diphosphate <=> Diphosphate + Geranyl diphosphate (R01658, EC 2.5.1.1). Catalysed by farnesyl diphosphate synthase: FDPS (117659093); geranylgeranyl diphosphate synthase, type III: GGPS1 (117656876).
2. Geranyl diphosphate + Isopentenyl diphosphate <=> trans,trans-Farnesyl diphosphate. Geranyl diphosphate + Isopentenyl diphosphate <=> Diphosphate + trans,trans-Farnesyl diphosphate (R02003, EC 2.5.1.10). Catalysed by farnesyl diphosphate synthase: FDPS; geranylgeranyl diphosphate synthase, type III: GGPS1.
3. trans,trans-Farnesyl diphosphate + Isopentenyl diphosphate <=> Geranylgeranyl diphosphate. trans,trans-Farnesyl diphosphate + Isopentenyl diphosphate <=> Diphosphate + Geranylgeranyl diphosphate (R02061, EC 2.5.1.29). Catalysed by geranylgeranyl diphosphate synthase, type III: GGPS1.

Reaction sequence 60:
1. 1D-myo-Inositol 1,3,4-trisphosphate <=> 1D-myo-Inositol 1,3,4,6-tetrakisphosphate. ATP + 1D-myo-Inositol 1,3,4-trisphosphate <=> ADP + 1D-myo-Inositol 1,3,4,6-tetrakisphosphate (R03429, EC 2.7.1.159). Catalysed by inositol-1,3,4-trisphosphate 5/6-kinase / inositol-tetrakisphosphate 1-kinase: ITPK1 (117665930).
2. 1D-myo-Inositol 1,3,4,6-tetrakisphosphate <=> 1D-myo-Inositol 1,3,4,5,6-pentakisphosphate. ATP + 1D-myo-Inositol 1,3,4,6-tetrakisphosphate <=> ADP + 1D-myo-Inositol 1,3,4,5,6-pentakisphosphate (R03478, EC 2.7.1.140). Catalysed by inositol-polyphosphate multikinase: IPMK (117670648).
3. 1D-myo-Inositol 1,3,4,5,6-pentakisphosphate <=> Phytic acid. Phytic acid + ADP <=> 1D-myo-Inositol 1,3,4,5,6-pentakisphosphate + ATP (R05202, EC 2.7.1.158). Catalysed by inositol-pentakisphosphate 2-kinase: IPPK (117677981).

Reaction sequence 61:
1. (Gal)2 (GlcA)1 (Xyl)1 (Ser)1 <=> (Gal)2 (GalNAc)1 (GlcA)1 (Xyl)1 (Ser)1. UDP-N-acetyl-D-galactosamine + G00157 <=> UDP + G00158 (R05929, EC 2.4.1.174). Catalysed by chondroitin sulfate N-acetylgalactosaminyltransferase 1/2: CSGALNACT1 (117664777), CSGALNACT2 (117669198), 132708870.
2. (Gal)2 (GalNAc)1 (GlcA)1 (Xyl)1 (Ser)1 <=> (Gal)2 (GalNAc)1 (GlcA)2 (Xyl)1 (Ser)1. UDP-D-glucuronate + G00158 <=> UDP + G00159 (R05931, EC 2.4.1.226). Catalysed by chondroitin polymerizing factor: CHPF (117675298); chondroitin sulfate synthase: CHSY3 (117661333), CHSY1 (117669912), 132712311.
3. (Gal)2 (GalNAc)1 (GlcA)2 (Xyl)1 (Ser)1 <=> (Gal)2 (GalNAc)2 (GlcA)2 (Xyl)1 (Ser)1. UDP-N-acetyl-D-galactosamine + G00159 <=> UDP + G00160 (R05932, EC 2.4.1.175). Catalysed by chondroitin polymerizing factor: CHPF; chondroitin sulfate synthase: CHSY3, CHSY1, 132712311.

Reaction sequence 62:
1. (Gal)2 (GlcA)1 (Xyl)1 (Ser)1 <=> (Gal)2 (GlcA)1 (GlcNAc)1 (Xyl)1 (Ser)1. UDP-N-acetyl-D-glucosamine + G00157 <=> UDP + G00162 (R05930, EC 2.4.1.223). Catalysed by alpha-1,4-N-acetylglucosaminyltransferase EXTL2: EXTL2 (117677267); alpha-1,4-N-acetylglucosaminyltransferase EXTL3: EXTL3 (117667705).
2. (Gal)2 (GlcA)1 (GlcNAc)1 (Xyl)1 (Ser)1 <=> (Gal)2 (GlcA)2 (GlcNAc)1 (Xyl)1 (Ser)1. UDP-D-glucuronate + G00162 <=> UDP + G00163 (R05935, EC 2.4.1.225). Catalysed by glucuronyl/N-acetylglucosaminyl transferase EXT1: EXTL1 (117663388), EXT1 (117668371); glucuronyl/N-acetylglucosaminyl transferase EXT2: EXT2 (117665492).
3. (Gal)2 (GlcA)2 (GlcNAc)1 (Xyl)1 (Ser)1 <=> (Gal)2 (GlcA)2 (GlcNAc)2 (Xyl)1 (Ser)1. UDP-N-acetyl-D-glucosamine + G00163 <=> UDP + G00164 (R05936, EC 2.4.1.224). Catalysed by alpha-1,4-N-acetylglucosaminyltransferase EXTL3: EXTL3.

Reaction sequence 63:
1. L-Arginine <=> Guanidinoacetate. L-Arginine + Glycine <=> L-Ornithine + Guanidinoacetate (R00565, EC 2.1.4.1). Catalysed by glycine amidinotransferase: GATM (117675722).
2. Guanidinoacetate <=> Creatine. S-Adenosyl-L-methionine + Guanidinoacetate <=> S-Adenosyl-L-homocysteine + Creatine (R01883, EC 2.1.1.2). Catalysed by guanidinoacetate N-methyltransferase: GAMT (117668564).
3. Creatine <=> Phosphocreatine. ATP + Creatine <=> ADP + Phosphocreatine (R01881, EC 2.7.3.2). Catalysed by creatine kinase: CKB (117666021), CKMT1A (117676236), CKMT2 (117679345), 132712269; creatine kinase M-type: CKM (117677817).
4. Phosphocreatine <=> Creatinine. Phosphocreatine <=> Creatinine + Orthophosphate (R07420). Non-enzymatic.

Reaction sequence 64:
1. L-Glutamate <=> L-Glutamyl 5-phosphate. ATP + L-Glutamate <=> ADP + L-Glutamyl 5-phosphate (R00239, EC 2.7.2.11). Catalysed by delta-1-pyrroline-5-carboxylate synthetase: ALDH18A1 (117678565).
2. L-Glutamyl 5-phosphate <=> L-Glutamate 5-semialdehyde. L-Glutamate 5-semialdehyde + Orthophosphate + NADP+ <=> L-Glutamyl 5-phosphate + NADPH + H+ (R03313, EC 1.2.1.41). Catalysed by delta-1-pyrroline-5-carboxylate synthetase: ALDH18A1.
3. L-Glutamate 5-semialdehyde <=> (S)-1-Pyrroline-5-carboxylate. L-Glutamate 5-semialdehyde <=> (S)-1-Pyrroline-5-carboxylate + H2O (R03314). Non-enzymatic.
4. (S)-1-Pyrroline-5-carboxylate <=> L-Proline. Reaction R01251 (PYCR1, PYCR3), as in step 3 of reaction sequence 55.

Reaction sequence 65:
1. Triacylglycerol <=> 1,2-Diacyl-sn-glycerol. Triacylglycerol + H2O <=> 1,2-Diacyl-sn-glycerol + Fatty acid (R02250, EC 3.1.1.3). Catalysed by bile salt-stimulated lipase: CEL (117656258); patatin-like phospholipase domain-containing protein 3: 117679801; pancreatic triacylglycerol lipase: 117678844; pancreatic lipase-related protein 3: 117678732; patatin-like phospholipase domain-containing protein 2: PNPLA2 (117665196); hepatic triacylglycerol lipase: LIPC (117660955); endothelial lipase: LIPG (117654836).
2. 1,2-Diacyl-sn-glycerol <=> 1-Acylglycerol. 1,2-Diacyl-sn-glycerol + H2O <=> 1-Acylglycerol + Fatty acid (R02687, EC 3.1.1.3). Catalysed by bile salt-stimulated lipase: CEL; patatin-like phospholipase domain-containing protein 3: 117679801; pancreatic triacylglycerol lipase: 117678844; pancreatic lipase-related protein 3: 117678732; patatin-like phospholipase domain-containing protein 2: PNPLA2; hepatic triacylglycerol lipase: LIPC; endothelial lipase: LIPG.
3. 1-Acylglycerol <=> Glycerol. 1-Acylglycerol + H2O <=> Glycerol + Fatty acid (R01351, EC 3.1.1.23). Catalysed by acylglycerol lipase: MGLL (117673857); abhydrolase domain-containing protein 16A: ABHD16A (117667929).

Reaction sequence 66:
1. Propanoyl-CoA <=> (S)-Methylmalonyl-CoA. ATP + Propanoyl-CoA + HCO3- <=> ADP + Orthophosphate + (S)-Methylmalonyl-CoA (R01859, EC 6.4.1.3). Catalysed by propionyl-CoA carboxylase alpha subunit: PCCA (117665876); propionyl-CoA carboxylase beta subunit: PCCB (117678503).
2. (S)-Methylmalonyl-CoA <=> (R)-Methylmalonyl-CoA. (R)-Methylmalonyl-CoA <=> (S)-Methylmalonyl-CoA (R02765, EC 5.1.99.1). Catalysed by methylmalonyl-CoA/ethylmalonyl-CoA epimerase: MCEE (117660988).
3. (R)-Methylmalonyl-CoA <=> Succinyl-CoA (R00833, EC 5.4.99.2). Catalysed by methylmalonyl-CoA mutase: MMUT (117671101).

Reaction sequence 67:
1. Choline <=> Betaine aldehyde. Choline + Acceptor <=> Betaine aldehyde + Reduced acceptor (R01025, EC 1.1.99.1). Catalysed by choline dehydrogenase: CHDH (117677163).
2. Betaine aldehyde <=> Betaine. Betaine aldehyde + NAD+ + H2O <=> Betaine + NADH + 2 H+ (R02565, EC 1.2.1.8). Catalysed by aldehyde dehydrogenase family 7 member A1: ALDH7A1 (117661316). Alternatively: Betaine aldehyde + NADP+ + H2O <=> Betaine + NADPH + 2 H+ (R02566, EC 1.2.1.8). Catalysed by aldehyde dehydrogenase family 7 member A1: ALDH7A1.

Reaction sequence 68:
1. Lactosylceramide <=> GM3. CMP-N-acetylneuraminate + Lactosylceramide <=> CMP + GM3 (R05937, EC 2.4.3.9). Catalysed by lactosylceramide alpha-2,3-sialyltransferase (sialyltransferase 9): ST3GAL5 (117664877).
2. GM3 <=> GD3. CMP-N-acetylneuraminate + GM3 <=> CMP + GD3 (R05940, EC 2.4.3.8). Catalysed by alpha-N-acetylneuraminate alpha-2,8-sialyltransferase (sialyltransferase 8A): ST8SIA1 (117679860).
3. GD3 <=> GT3. CMP-N-acetylneuraminate + GD3 <=> CMP + GT3 (R05947, EC 2.4.3.8). Catalysed by alpha-N-acetyl-neuraminate alpha-2,8-sialyltransferase (sialyltransferase 8E): ST8SIA5 (117655966); alpha-N-acetylneuraminate alpha-2,8-sialyltransferase (sialyltransferase 8A): ST8SIA1.

Reaction sequence 69:
1. Choline <=> Choline phosphate. ATP + Choline <=> ADP + Choline phosphate (R01021, EC 2.7.1.32). Catalysed by choline/ethanolamine kinase: CHKA (117665173), CHKB (117672968).
2. Choline phosphate <=> CDP-choline. CTP + Choline phosphate <=> Diphosphate + CDP-choline (R01890, EC 2.7.7.15). Catalysed by choline-phosphate cytidylyltransferase: PCYT1A (117660023), PCYT1B (117674926).
3. CDP-choline <=> Phosphatidylcholine. CDP-choline + 1,2-Diacyl-sn-glycerol <=> CMP + Phosphatidylcholine (R01321, EC 2.7.8.2). Catalysed by diacylglycerol cholinephosphotransferase: CHPT1 (117655760); choline/ethanolamine phosphotransferase: CEPT1 (117663749).

Reaction sequence 70:
1. Phosphatidylethanolamine <=> Phosphatidyl-N-methylethanolamine. S-Adenosyl-L-methionine + Phosphatidylethanolamine <=> S-Adenosyl-L-homocysteine + Phosphatidyl-N-methylethanolamine (R02056, EC 2.1.1.17). Catalysed by phosphatidylethanolamine/phosphatidyl-N-methylethanolamine N-methyltransferase: PEMT (117679530).
2. Phosphatidyl-N-methylethanolamine <=> Phosphatidyl-N-dimethylethanolamine. S-Adenosyl-L-methionine + Phosphatidyl-N-methylethanolamine <=> S-Adenosyl-L-homocysteine + Phosphatidyl-N-dimethylethanolamine (R03424, EC 2.1.1.71). Catalysed by phosphatidylethanolamine/phosphatidyl-N-methylethanolamine N-methyltransferase: PEMT.
3. Phosphatidyl-N-dimethylethanolamine <=> Phosphatidylcholine. S-Adenosyl-L-methionine + Phosphatidyl-N-dimethylethanolamine <=> S-Adenosyl-L-homocysteine + Phosphatidylcholine (R01320, EC 2.1.1.71). Catalysed by phosphatidylethanolamine/phosphatidyl-N-methylethanolamine N-methyltransferase: PEMT.

Reaction sequence 71:
1. Ethanolamine <=> Ethanolamine phosphate. ATP + Ethanolamine <=> ADP + Ethanolamine phosphate (R01468, EC 2.7.1.82). Catalysed by ethanolamine kinase: ETNK2 (117663911), ETNK1 (117680096), 132708879; choline/ethanolamine kinase: CHKA, CHKB.
2. Ethanolamine phosphate <=> CDP-ethanolamine. CTP + Ethanolamine phosphate <=> Diphosphate + CDP-ethanolamine (R02038, EC 2.7.7.14). Catalysed by ethanolamine-phosphate cytidylyltransferase: PCYT2 (117663045).
3. CDP-ethanolamine <=> Phosphatidylethanolamine. CDP-ethanolamine + 1,2-Diacyl-sn-glycerol <=> CMP + Phosphatidylethanolamine (R02057, EC 2.7.8.1). Catalysed by ethanolaminephosphotransferase: SELENOI (117667658); choline/ethanolamine phosphotransferase: CEPT1.

Reaction sequence 72 (genes listed for only part of it):
1. D-Glucose 1-phosphate <=> UDP-glucose. Reaction R00289 (UGP2), as in step 1 of reaction sequence 22.
2. UDP-glucose <=> Amylose. UDP-glucose + Amylose <=> UDP + Amylose (R00292, EC 2.4.1.11). Catalysed by glycogen synthase: GYS1 (117669126), GYS2 (117679856); glycogenin: GYG2 (117673802), GYG1 (117678304).
3. From the substrate of step 1: D-Glucose 1-phosphate <=> ADP-glucose. Reaction R00948. No gene is listed for this step.
4. ADP-glucose <=> Amylose. Reaction R02421. No gene is listed for this step.
5. Amylose <=> Starch (R02110, EC 2.4.1.18). Catalysed by 1,4-alpha-glucan branching enzyme: GBE1 (117667185).

Reaction sequence 73:
1. Betaine <=> N,N-Dimethylglycine. Betaine + L-Homocysteine <=> N,N-Dimethylglycine + L-Methionine (R02821, EC 2.1.1.5). Catalysed by betaine-homocysteine S-methyltransferase: 117679272.
2. N,N-Dimethylglycine <=> Sarcosine. N,N-Dimethylglycine + Tetrahydrofolate + Electron-transferring flavoprotein <=> Sarcosine + 5,10-Methylenetetrahydrofolate + Reduced electron-transferring flavoprotein (R01565, EC 1.5.8.4). Catalysed by dimethylglycine dehydrogenase: DMGDH (117679271).
3. Sarcosine <=> Glycine. Sarcosine + Tetrahydrofolate + Electron-transferring flavoprotein <=> Glycine + 5,10-Methylenetetrahydrofolate + Reduced electron-transferring flavoprotein (R00611, EC 1.5.8.3). Catalysed by sarcosine dehydrogenase: SARDH (117671326).

Reaction sequence 74:
1. D-Mannose <=> D-Mannose 6-phosphate. ATP + D-Mannose <=> ADP + D-Mannose 6-phosphate (R01326, EC 2.7.1.1). Catalysed by hexokinase: 117673332, 117677991, 117677992, HK3.

Name of this pathway: Metabolic pathways - Pantherophis guttatus (corn snake)
KEGG pathway pgut01100
